Path2Models BMID000000140247: Biosynthesis of ansamycins
Organism: Pseudomonas aeruginosa (strain UCBPP-PA14)
1 reaction and 1 gene.
The model assigns no subsystems; reactions are grouped by the KEGG pathway of their KEGG reaction, so a group may be only a fragment of its pathway. Arrows are two-way because the pipeline did not curate directions.

1. sedoheptulose-7-phosphate:D-glyceraldehyde-3-phosphate glycolaldehydetransferase (MNXR60191_i), EC 2.2.1.-, 2.2.1.1
   sedoheptulose 7-phosphate(2-) + 1-deoxy-1-imino-D-erythrose 4-phosphate ⇌ 3-amino-3-deoxy-D-fructose 6-phosphate + D-ribose 5-phosphate  (intracellular)
   Genes: PA14_07130